# Cardiolipin Biosynthesis CL(11:0/17:0/i-17:0/i-17:0) (SMP0259432)

Organism: Mus musculus
Category: Metabolite Pathway / Metabolic

## Summary
Cardiolipin (CL) is an important component of the inner mitochondrial membrane where it constitutes about 20% of the total lipid composition. It is essential for the optimal function of numerous enzymes that are involved in mitochondrial energy metabolism (Wikipedia). Cardiolipin biosynthesis occurs mainly in the mitochondria, but there also exists an alternative synthesis route for CDP-diacylglycerol that takes place in the endoplasmic reticulum. This second route may supplement this pathway. All membrane-localized enzymes are coloured dark green in the image. First, dihydroxyacetone phosphate (or glycerone phosphate) from glycolysis is used by the cytosolic enzyme glycerol-3-phosphate dehydrogenase [NAD(+)] to synthesize sn-glycerol 3-phosphate. Second, the mitochondrial outer membrane enzyme glycerol-3-phosphate acyltransferase esterifies an acyl-group to the sn-1 position of sn-glycerol 3-phosphate to form 1-acyl-sn-glycerol 3-phosphate (lysophosphatidic acid or LPA). Third, the enzyme 1-acyl-sn-glycerol-3-phosphate acyltransferase converts LPA into phosphatidic acid (PA or 1,2-diacyl-sn-glycerol 3-phosphate) by esterifying an acyl-group to the sn-2 position of the glycerol backbone. PA is then transferred to the inner mitochondrial membrane to continue cardiolipin synthesis. Fourth, magnesium-dependent phosphatidate cytidylyltransferase catalyzes the conversion of PA into CDP-diacylglycerol. Fifth, CDP-diacylglycerol--glycerol-3-phosphate 3-phosphatidyltransferase synthesizes phosphatidylglycerophosphate (PGP). Sixth, phosphatidylglycerophosphatase and protein-tyrosine phosphatase dephosphorylates PGP to form phosphatidylglycerol (PG). Last, cardiolipin synthase catalyzes the synthesis of cardiolipin by transferring a phosphatidyl group from a second CDP-diacylglycerol to PG. It requires a divalent metal cation cofactor.

## Reactions among these elements
1. Dihydroxyacetone phosphate + NADH => Glycerol 3-phosphate + NAD; catalyst: Glycerol-3-phosphate dehydrogenase [NAD(+)], cytoplasmic (Gpd1)

## Proteins
Glycerol-3-phosphate dehydrogenase [NAD(+)], cytoplasmic (Gpd1, P13707); Glycerol-3-phosphate dehydrogenase [NAD(+)], cytoplasmic (Gpd1, Q5DTS5); 1-Acyl-sn-glycerol-3-phosphate acyltransferase epsilon (Agpat5, Q9D1E8); 1-acyl-sn-glycerol-3-phosphate acyltransferase epsilon (Agpat5, Q8CGN6); Phosphatidate cytidylyltransferase 2 (Cds2, Q99L43); Phosphatidate cytidylyltransferase 2 (Cds2, Q6NSU1); CDP-diacylglycerol--glycerol-3-phosphate 3-phosphatidyltransferase, mitochondrial (Pgs1, Q8BHF7); CDP-diacylglycerol--glycerol-3-phosphate 3-phosphatidyltransferase, mitochondrial (Pgs1, Q8R4R7); Phosphatidylglycerophosphatase and protein-tyrosine phosphatase 1 (Ptpmt1, Q66GT5); Phosphatidylglycerophosphatase and protein-tyrosine phosphatase 1 (Ptpmt1, Q9D622); Glycerol-3-phosphate acyltransferase; Cardiolipin synthase

## Genes in the diagram
Gpam, Crls1

## Metabolites
CDP-DG(i-17:0/i-17:0); Coenzyme A; Cytidine monophosphate; Cytidine triphosphate; Dihydroxyacetone phosphate; Glycerol 3-phosphate; Heptadecanoyl-CoA; Hydrogen Ion; NAD; NADH; PG(16:0/16:0); Phosphate; Pyrophosphate; Undecanoyl-CoA; Water

## References
PMID 3027100, PMID 3755721, PMID 3015943, PMID 1721057, PMID 16682971, PMID 16141072